Metabolic pathways - Siccibacter colletis (part 1 of 9)
KEGG pathway scol01100
Organism: Siccibacter colletis (Prokaryotes > Bacteria > Enterobacteria > Siccibacter)
The steps and any description are KEGG's general ones. This genome's genes are matched to them by orthology.
Class: Pathway map

## Fatty acid biosynthesis, elongation (module M00083, complete in this genome)
Step 1: Acetyl-[acyl-carrier protein] + Malonyl-[acyl-carrier protein] <=> Acetoacetyl-[acp]. Acetyl-[acyl-carrier protein] + Malonyl-[acyl-carrier protein] <=> Acetoacetyl-[acp] + CO2 + Acyl-carrier protein (R04355, EC 2.3.1.179, 2.3.1.41). Catalysed by 3-oxoacyl-[acyl-carrier-protein] synthase I: fabB (KFZ77_13740); 3-oxoacyl-[acyl-carrier-protein] synthase II: fabF (KFZ77_07335).
Step 2: Acetoacetyl-[acp] <=> (3R)-3-Hydroxybutanoyl-[acyl-carrier protein]. (3R)-3-Hydroxybutanoyl-[acyl-carrier protein] + NADP+ <=> Acetoacetyl-[acp] + NADPH + H+ (R04533, EC 1.1.1.100). Catalysed by 3-oxoacyl-[acyl-carrier protein] reductase: fabG (KFZ77_07325).
Step 3: (3R)-3-Hydroxybutanoyl-[acyl-carrier protein] <=> But-2-enoyl-[acyl-carrier protein]. (3R)-3-Hydroxybutanoyl-[acyl-carrier protein] <=> But-2-enoyl-[acyl-carrier protein] + H2O (R04428, EC 4.2.1.59). Catalysed by 3-hydroxyacyl-[acyl-carrier protein] dehydratase / trans-2-decenoyl-[acyl-carrier protein] isomerase: fabA (KFZ77_06785); 3-hydroxyacyl-[acyl-carrier-protein] dehydratase: fabZ (KFZ77_03905).
Step 4: But-2-enoyl-[acyl-carrier protein] <=> Butyryl-[acp]. Butyryl-[acp] + NAD+ <=> But-2-enoyl-[acyl-carrier protein] + NADH + H+ (R04429, EC 1.3.1.9). Catalysed by enoyl-[acyl-carrier protein] reductase I: fabI (KFZ77_10575). Alternatively: Butyryl-[acp] + NADP+ <=> But-2-enoyl-[acyl-carrier protein] + NADPH + H+ (R04430, EC 1.3.1.10). Catalysed by enoyl-[acyl-carrier protein] reductase I: fabI.
Step 5: Butyryl-[acp] + Malonyl-[acyl-carrier protein] <=> 3-Oxohexanoyl-[acp]. Butyryl-[acp] + Malonyl-[acyl-carrier protein] <=> 3-Oxohexanoyl-[acp] + CO2 + Acyl-carrier protein (R04952, EC 2.3.1.179, 2.3.1.41). Catalysed by 3-oxoacyl-[acyl-carrier-protein] synthase I: fabB; 3-oxoacyl-[acyl-carrier-protein] synthase II: fabF.
Step 6: 3-Oxohexanoyl-[acp] <=> (3R)-3-Hydroxyhexanoyl-[acyl-carrier protein]. (3R)-3-Hydroxyhexanoyl-[acyl-carrier protein] + NADP+ <=> 3-Oxohexanoyl-[acp] + NADPH + H+ (R04953, EC 1.1.1.100). Catalysed by 3-oxoacyl-[acyl-carrier protein] reductase: fabG.
Step 7: (3R)-3-Hydroxyhexanoyl-[acyl-carrier protein] <=> trans-Hex-2-enoyl-[acp]. (3R)-3-Hydroxyhexanoyl-[acyl-carrier protein] <=> trans-Hex-2-enoyl-[acp] + H2O (R04954, EC 4.2.1.59). Catalysed by 3-hydroxyacyl-[acyl-carrier protein] dehydratase / trans-2-decenoyl-[acyl-carrier protein] isomerase: fabA; 3-hydroxyacyl-[acyl-carrier-protein] dehydratase: fabZ.
Step 8: trans-Hex-2-enoyl-[acp] <=> Hexanoyl-[acp]. Hexanoyl-[acp] + NAD+ <=> trans-Hex-2-enoyl-[acp] + NADH + H+ (R04955, EC 1.3.1.9). Catalysed by enoyl-[acyl-carrier protein] reductase I: fabI. Alternatively: Hexanoyl-[acp] + NADP+ <=> trans-Hex-2-enoyl-[acp] + NADPH + H+ (R04956, EC 1.3.1.10). Catalysed by enoyl-[acyl-carrier protein] reductase I: fabI.
Step 9: Hexanoyl-[acp] + Malonyl-[acyl-carrier protein] <=> 3-Oxooctanoyl-[acp]. Hexanoyl-[acp] + Malonyl-[acyl-carrier protein] <=> 3-Oxooctanoyl-[acp] + CO2 + Acyl-carrier protein (R04957, EC 2.3.1.179, 2.3.1.41). Catalysed by 3-oxoacyl-[acyl-carrier-protein] synthase I: fabB; 3-oxoacyl-[acyl-carrier-protein] synthase II: fabF.
Step 10: 3-Oxooctanoyl-[acp] <=> (3R)-3-Hydroxyoctanoyl-[acyl-carrier protein]. (3R)-3-Hydroxyoctanoyl-[acyl-carrier protein] + NADP+ <=> 3-Oxooctanoyl-[acp] + NADPH + H+ (R04536, EC 1.1.1.100). Catalysed by 3-oxoacyl-[acyl-carrier protein] reductase: fabG.
Step 11: (3R)-3-Hydroxyoctanoyl-[acyl-carrier protein] <=> trans-Oct-2-enoyl-[acp]. (3R)-3-Hydroxyoctanoyl-[acyl-carrier protein] <=> trans-Oct-2-enoyl-[acp] + H2O (R04537, EC 4.2.1.59). Catalysed by 3-hydroxyacyl-[acyl-carrier protein] dehydratase / trans-2-decenoyl-[acyl-carrier protein] isomerase: fabA; 3-hydroxyacyl-[acyl-carrier-protein] dehydratase: fabZ.
Step 12: trans-Oct-2-enoyl-[acp] <=> Octanoyl-[acp]. Octanoyl-[acp] + NAD+ <=> trans-Oct-2-enoyl-[acp] + NADH + H+ (R04958, EC 1.3.1.9). Catalysed by enoyl-[acyl-carrier protein] reductase I: fabI. Alternatively: Octanoyl-[acp] + NADP+ <=> trans-Oct-2-enoyl-[acp] + NADPH + H+ (R04959, EC 1.3.1.10). Catalysed by enoyl-[acyl-carrier protein] reductase I: fabI.
Step 13: Octanoyl-[acp] + Malonyl-[acyl-carrier protein] <=> 3-Oxodecanoyl-[acp]. Octanoyl-[acp] + Malonyl-[acyl-carrier protein] <=> 3-Oxodecanoyl-[acp] + CO2 + Acyl-carrier protein (R04960, EC 2.3.1.179, 2.3.1.41). Catalysed by 3-oxoacyl-[acyl-carrier-protein] synthase I: fabB; 3-oxoacyl-[acyl-carrier-protein] synthase II: fabF.
Step 14: 3-Oxodecanoyl-[acp] <=> (3R)-3-Hydroxydecanoyl-[acyl-carrier protein]. (3R)-3-Hydroxydecanoyl-[acyl-carrier protein] + NADP+ <=> 3-Oxodecanoyl-[acp] + NADPH (R04534, EC 1.1.1.100). Catalysed by 3-oxoacyl-[acyl-carrier protein] reductase: fabG.
Step 15: (3R)-3-Hydroxydecanoyl-[acyl-carrier protein] <=> trans-Dec-2-enoyl-[acp]. (3R)-3-Hydroxydecanoyl-[acyl-carrier protein] <=> trans-Dec-2-enoyl-[acp] + H2O (R04535, EC 4.2.1.59). Catalysed by 3-hydroxyacyl-[acyl-carrier protein] dehydratase / trans-2-decenoyl-[acyl-carrier protein] isomerase: fabA; 3-hydroxyacyl-[acyl-carrier-protein] dehydratase: fabZ.
Step 16: trans-Dec-2-enoyl-[acp] <=> Decanoyl-[acp]. Decanoyl-[acp] + NAD+ <=> trans-Dec-2-enoyl-[acp] + NADH + H+ (R04961, EC 1.3.1.9). Catalysed by enoyl-[acyl-carrier protein] reductase I: fabI. Alternatively: Decanoyl-[acp] + NADP+ <=> trans-Dec-2-enoyl-[acp] + NADPH + H+ (R04962, EC 1.3.1.10). Catalysed by enoyl-[acyl-carrier protein] reductase I: fabI.
Step 17: Decanoyl-[acp] + Malonyl-[acyl-carrier protein] <=> 3-Oxododecanoyl-[acp]. Decanoyl-[acp] + Malonyl-[acyl-carrier protein] <=> 3-Oxododecanoyl-[acp] + CO2 + Acyl-carrier protein (R04963, EC 2.3.1.179, 2.3.1.41). Catalysed by 3-oxoacyl-[acyl-carrier-protein] synthase I: fabB; 3-oxoacyl-[acyl-carrier-protein] synthase II: fabF.
Step 18: 3-Oxododecanoyl-[acp] <=> (3R)-3-Hydroxydodecanoyl-[acyl-carrier protein]. (3R)-3-Hydroxydodecanoyl-[acyl-carrier protein] + NADP+ <=> 3-Oxododecanoyl-[acp] + NADPH + H+ (R04964, EC 1.1.1.100). Catalysed by 3-oxoacyl-[acyl-carrier protein] reductase: fabG.
Step 19: (3R)-3-Hydroxydodecanoyl-[acyl-carrier protein] <=> trans-Dodec-2-enoyl-[acp]. (3R)-3-Hydroxydodecanoyl-[acyl-carrier protein] <=> trans-Dodec-2-enoyl-[acp] + H2O (R04965, EC 4.2.1.59). Catalysed by 3-hydroxyacyl-[acyl-carrier protein] dehydratase / trans-2-decenoyl-[acyl-carrier protein] isomerase: fabA; 3-hydroxyacyl-[acyl-carrier-protein] dehydratase: fabZ.
Step 20: trans-Dodec-2-enoyl-[acp] <=> Dodecanoyl-[acyl-carrier protein]. Dodecanoyl-[acyl-carrier protein] + NAD+ <=> trans-Dodec-2-enoyl-[acp] + NADH + H+ (R04724, EC 1.3.1.9). Catalysed by enoyl-[acyl-carrier protein] reductase I: fabI. Alternatively: Dodecanoyl-[acyl-carrier protein] + NADP+ <=> trans-Dodec-2-enoyl-[acp] + NADPH + H+ (R04725, EC 1.3.1.10). Catalysed by enoyl-[acyl-carrier protein] reductase I: fabI.
Step 21: Dodecanoyl-[acyl-carrier protein] + Malonyl-[acyl-carrier protein] <=> 3-Oxotetradecanoyl-[acp]. Dodecanoyl-[acyl-carrier protein] + Malonyl-[acyl-carrier protein] <=> 3-Oxotetradecanoyl-[acp] + CO2 + Acyl-carrier protein (R04726, EC 2.3.1.179, 2.3.1.41). Catalysed by 3-oxoacyl-[acyl-carrier-protein] synthase I: fabB; 3-oxoacyl-[acyl-carrier-protein] synthase II: fabF.
Step 22: 3-Oxotetradecanoyl-[acp] <=> (3R)-3-Hydroxytetradecanoyl-[acyl-carrier protein]. (3R)-3-Hydroxytetradecanoyl-[acyl-carrier protein] + NADP+ <=> 3-Oxotetradecanoyl-[acp] + NADPH + H+ (R04566, EC 1.1.1.100). Catalysed by 3-oxoacyl-[acyl-carrier protein] reductase: fabG.
Step 23: (3R)-3-Hydroxytetradecanoyl-[acyl-carrier protein] <=> trans-Tetradec-2-enoyl-[acp]. (3R)-3-Hydroxytetradecanoyl-[acyl-carrier protein] <=> trans-Tetradec-2-enoyl-[acp] + H2O (R04568, EC 4.2.1.59). Catalysed by 3-hydroxyacyl-[acyl-carrier protein] dehydratase / trans-2-decenoyl-[acyl-carrier protein] isomerase: fabA; 3-hydroxyacyl-[acyl-carrier-protein] dehydratase: fabZ.
Step 24: trans-Tetradec-2-enoyl-[acp] <=> Tetradecanoyl-[acp]. Tetradecanoyl-[acp] + NAD+ <=> trans-Tetradec-2-enoyl-[acp] + NADH + H+ (R04966, EC 1.3.1.9). Catalysed by enoyl-[acyl-carrier protein] reductase I: fabI. Alternatively: Tetradecanoyl-[acp] + NADP+ <=> trans-Tetradec-2-enoyl-[acp] + NADPH + H+ (R04967, EC 1.3.1.10). Catalysed by enoyl-[acyl-carrier protein] reductase I: fabI.
Step 25: Tetradecanoyl-[acp] + Malonyl-[acyl-carrier protein] <=> 3-Oxohexadecanoyl-[acp]. Tetradecanoyl-[acp] + Malonyl-[acyl-carrier protein] <=> 3-Oxohexadecanoyl-[acp] + CO2 + Acyl-carrier protein (R04968, EC 2.3.1.179, 2.3.1.41). Catalysed by 3-oxoacyl-[acyl-carrier-protein] synthase I: fabB; 3-oxoacyl-[acyl-carrier-protein] synthase II: fabF.
Step 26: 3-Oxohexadecanoyl-[acp] <=> (3R)-3-Hydroxypalmitoyl-[acyl-carrier protein]. (3R)-3-Hydroxypalmitoyl-[acyl-carrier protein] + NADP+ <=> 3-Oxohexadecanoyl-[acp] + NADPH + H+ (R04543, EC 1.1.1.100). Catalysed by 3-oxoacyl-[acyl-carrier protein] reductase: fabG.
Step 27: (3R)-3-Hydroxypalmitoyl-[acyl-carrier protein] <=> trans-Hexadec-2-enoyl-[acp]. (3R)-3-Hydroxypalmitoyl-[acyl-carrier protein] <=> trans-Hexadec-2-enoyl-[acp] + H2O (R04544, EC 4.2.1.59). Catalysed by 3-hydroxyacyl-[acyl-carrier protein] dehydratase / trans-2-decenoyl-[acyl-carrier protein] isomerase: fabA; 3-hydroxyacyl-[acyl-carrier-protein] dehydratase: fabZ.
Step 28: trans-Hexadec-2-enoyl-[acp] <=> Hexadecanoyl-[acp]. Hexadecanoyl-[acp] + NAD+ <=> trans-Hexadec-2-enoyl-[acp] + NADH + H+ (R04969, EC 1.3.1.9). Catalysed by enoyl-[acyl-carrier protein] reductase I: fabI. Alternatively: Hexadecanoyl-[acp] + NADP+ <=> trans-Hexadec-2-enoyl-[acp] + NADPH + H+ (R04970, EC 1.3.1.10). Catalysed by enoyl-[acyl-carrier protein] reductase I: fabI.

## beta-Oxidation (module M00087, complete in this genome)
Step 1: Palmitoyl-CoA <=> trans-Hexadec-2-enoyl-CoA. Palmitoyl-CoA + FAD <=> trans-Hexadec-2-enoyl-CoA + FADH2 (R01279, EC 1.3.99.-). Catalysed by acyl-CoA dehydrogenase: fadE (KFZ77_04100).
Step 2: trans-Hexadec-2-enoyl-CoA <=> (S)-3-Hydroxyhexadecanoyl-CoA. (S)-3-Hydroxyhexadecanoyl-CoA <=> trans-Hexadec-2-enoyl-CoA + H2O (R04738, EC 4.2.1.17). Catalysed by 3-hydroxyacyl-CoA dehydrogenase / enoyl-CoA hydratase / 3-hydroxybutyryl-CoA epimerase: fadJ (KFZ77_13790); 3-hydroxyacyl-CoA dehydrogenase / enoyl-CoA hydratase / 3-hydroxybutyryl-CoA epimerase / enoyl-CoA isomerase: fadB (KFZ77_18750).
Step 3: (S)-3-Hydroxyhexadecanoyl-CoA <=> 3-Oxopalmitoyl-CoA. (S)-3-Hydroxyhexadecanoyl-CoA + NAD+ <=> 3-Oxopalmitoyl-CoA + NADH + H+ (R04737, EC 1.1.1.35). Catalysed by 3-hydroxyacyl-CoA dehydrogenase / enoyl-CoA hydratase / 3-hydroxybutyryl-CoA epimerase: fadJ; 3-hydroxyacyl-CoA dehydrogenase / enoyl-CoA hydratase / 3-hydroxybutyryl-CoA epimerase / enoyl-CoA isomerase: fadB.
Step 4: 3-Oxopalmitoyl-CoA <=> Tetradecanoyl-CoA + Acetyl-CoA. Tetradecanoyl-CoA + Acetyl-CoA <=> CoA + 3-Oxopalmitoyl-CoA (R03991, EC 2.3.1.16). Catalysed by acetyl-CoA acyltransferase: fadI (KFZ77_13795), fadA (KFZ77_18755).
Step 5: Tetradecanoyl-CoA <=> trans-Tetradec-2-enoyl-CoA. Tetradecanoyl-CoA + FAD <=> trans-Tetradec-2-enoyl-CoA + FADH2 (R03990, EC 1.3.99.-). Catalysed by acyl-CoA dehydrogenase: fadE.
Step 6: trans-Tetradec-2-enoyl-CoA <=> (S)-3-Hydroxytetradecanoyl-CoA. (S)-3-Hydroxytetradecanoyl-CoA <=> trans-Tetradec-2-enoyl-CoA + H2O (R04740, EC 4.2.1.17). Catalysed by 3-hydroxyacyl-CoA dehydrogenase / enoyl-CoA hydratase / 3-hydroxybutyryl-CoA epimerase: fadJ; 3-hydroxyacyl-CoA dehydrogenase / enoyl-CoA hydratase / 3-hydroxybutyryl-CoA epimerase / enoyl-CoA isomerase: fadB.
Step 7: (S)-3-Hydroxytetradecanoyl-CoA <=> 3-Oxotetradecanoyl-CoA. (S)-3-Hydroxytetradecanoyl-CoA + NAD+ <=> 3-Oxotetradecanoyl-CoA + NADH (R04739, EC 1.1.1.35). Catalysed by 3-hydroxyacyl-CoA dehydrogenase / enoyl-CoA hydratase / 3-hydroxybutyryl-CoA epimerase: fadJ; 3-hydroxyacyl-CoA dehydrogenase / enoyl-CoA hydratase / 3-hydroxybutyryl-CoA epimerase / enoyl-CoA isomerase: fadB.
Step 8: 3-Oxotetradecanoyl-CoA <=> Lauroyl-CoA + Acetyl-CoA. Lauroyl-CoA + Acetyl-CoA <=> CoA + 3-Oxotetradecanoyl-CoA (R03858, EC 2.3.1.16). Catalysed by acetyl-CoA acyltransferase: fadI, fadA.
Step 9: Lauroyl-CoA <=> 2-trans-Dodecenoyl-CoA. Lauroyl-CoA + FAD <=> 2-trans-Dodecenoyl-CoA + FADH2 (R03857, EC 1.3.99.-). Catalysed by acyl-CoA dehydrogenase: fadE.
Step 10: 2-trans-Dodecenoyl-CoA <=> (S)-3-Hydroxydodecanoyl-CoA. (S)-3-Hydroxydodecanoyl-CoA <=> 2-trans-Dodecenoyl-CoA + H2O (R04170, EC 4.2.1.17). Catalysed by 3-hydroxyacyl-CoA dehydrogenase / enoyl-CoA hydratase / 3-hydroxybutyryl-CoA epimerase: fadJ; 3-hydroxyacyl-CoA dehydrogenase / enoyl-CoA hydratase / 3-hydroxybutyryl-CoA epimerase / enoyl-CoA isomerase: fadB.
Step 11: (S)-3-Hydroxydodecanoyl-CoA <=> 3-Oxododecanoyl-CoA. (S)-3-Hydroxydodecanoyl-CoA + NAD+ <=> 3-Oxododecanoyl-CoA + NADH + H+ (R04741, EC 1.1.1.35). Catalysed by 3-hydroxyacyl-CoA dehydrogenase / enoyl-CoA hydratase / 3-hydroxybutyryl-CoA epimerase: fadJ; 3-hydroxyacyl-CoA dehydrogenase / enoyl-CoA hydratase / 3-hydroxybutyryl-CoA epimerase / enoyl-CoA isomerase: fadB.
Step 12: 3-Oxododecanoyl-CoA <=> Decanoyl-CoA + Acetyl-CoA. Decanoyl-CoA + Acetyl-CoA <=> CoA + 3-Oxododecanoyl-CoA (R04742, EC 2.3.1.16). Catalysed by acetyl-CoA acyltransferase: fadI, fadA.
Step 13: Decanoyl-CoA <=> trans-Dec-2-enoyl-CoA. Decanoyl-CoA + FAD <=> trans-Dec-2-enoyl-CoA + FADH2 (R04754, EC 1.3.99.-). Catalysed by acyl-CoA dehydrogenase: fadE.
Step 14: trans-Dec-2-enoyl-CoA <=> (S)-Hydroxydecanoyl-CoA. (S)-Hydroxydecanoyl-CoA <=> trans-Dec-2-enoyl-CoA + H2O (R04744, EC 4.2.1.17). Catalysed by 3-hydroxyacyl-CoA dehydrogenase / enoyl-CoA hydratase / 3-hydroxybutyryl-CoA epimerase: fadJ; 3-hydroxyacyl-CoA dehydrogenase / enoyl-CoA hydratase / 3-hydroxybutyryl-CoA epimerase / enoyl-CoA isomerase: fadB.
Step 15: (S)-Hydroxydecanoyl-CoA <=> 3-Oxodecanoyl-CoA. Reaction R04743. No gene is listed for this step.
Step 16: 3-Oxodecanoyl-CoA <=> Octanoyl-CoA + Acetyl-CoA. Octanoyl-CoA + Acetyl-CoA <=> CoA + 3-Oxodecanoyl-CoA (R03778, EC 2.3.1.16). Catalysed by acetyl-CoA acyltransferase: fadI, fadA.
Step 17: Octanoyl-CoA <=> trans-Oct-2-enoyl-CoA. Octanoyl-CoA + FAD <=> trans-Oct-2-enoyl-CoA + FADH2 (R03777, EC 1.3.99.-). Catalysed by acyl-CoA dehydrogenase: fadE.
Step 18: trans-Oct-2-enoyl-CoA <=> (S)-3-Hydroxyoctanoyl-CoA. (S)-3-Hydroxyoctanoyl-CoA <=> trans-Oct-2-enoyl-CoA + H2O (R04746, EC 4.2.1.17). Catalysed by 3-hydroxyacyl-CoA dehydrogenase / enoyl-CoA hydratase / 3-hydroxybutyryl-CoA epimerase: fadJ; 3-hydroxyacyl-CoA dehydrogenase / enoyl-CoA hydratase / 3-hydroxybutyryl-CoA epimerase / enoyl-CoA isomerase: fadB.
Step 19: (S)-3-Hydroxyoctanoyl-CoA <=> 3-Oxooctanoyl-CoA. (S)-3-Hydroxyoctanoyl-CoA + NAD+ <=> 3-Oxooctanoyl-CoA + NADH + H+ (R04745, EC 1.1.1.35). Catalysed by 3-hydroxyacyl-CoA dehydrogenase / enoyl-CoA hydratase / 3-hydroxybutyryl-CoA epimerase: fadJ; 3-hydroxyacyl-CoA dehydrogenase / enoyl-CoA hydratase / 3-hydroxybutyryl-CoA epimerase / enoyl-CoA isomerase: fadB.
Step 20: 3-Oxooctanoyl-CoA <=> Hexanoyl-CoA + Acetyl-CoA. Hexanoyl-CoA + Acetyl-CoA <=> CoA + 3-Oxooctanoyl-CoA (R04747, EC 2.3.1.16). Catalysed by acetyl-CoA acyltransferase: fadI, fadA.
Step 21: Hexanoyl-CoA <=> trans-Hex-2-enoyl-CoA. Hexanoyl-CoA + FAD <=> trans-Hex-2-enoyl-CoA + FADH2 (R04751, EC 1.3.99.-). Catalysed by acyl-CoA dehydrogenase: fadE.
Step 22: trans-Hex-2-enoyl-CoA <=> (S)-Hydroxyhexanoyl-CoA. (S)-Hydroxyhexanoyl-CoA <=> trans-Hex-2-enoyl-CoA + H2O (R04749, EC 4.2.1.17). Catalysed by 3-hydroxyacyl-CoA dehydrogenase / enoyl-CoA hydratase / 3-hydroxybutyryl-CoA epimerase: fadJ; 3-hydroxyacyl-CoA dehydrogenase / enoyl-CoA hydratase / 3-hydroxybutyryl-CoA epimerase / enoyl-CoA isomerase: fadB.
Step 23: (S)-Hydroxyhexanoyl-CoA <=> 3-Oxohexanoyl-CoA. (S)-Hydroxyhexanoyl-CoA + NAD+ <=> 3-Oxohexanoyl-CoA + NADH + H+ (R04748, EC 1.1.1.35). Catalysed by 3-hydroxyacyl-CoA dehydrogenase / enoyl-CoA hydratase / 3-hydroxybutyryl-CoA epimerase: fadJ; 3-hydroxyacyl-CoA dehydrogenase / enoyl-CoA hydratase / 3-hydroxybutyryl-CoA epimerase / enoyl-CoA isomerase: fadB.
Step 24: 3-Oxohexanoyl-CoA <=> Butanoyl-CoA + Acetyl-CoA. Acetyl-CoA + Butanoyl-CoA <=> CoA + 3-Oxohexanoyl-CoA (R01177, EC 2.3.1.16). Catalysed by acetyl-CoA acyltransferase: fadI, fadA.
Step 25: Butanoyl-CoA <=> Crotonoyl-CoA. Butanoyl-CoA + FAD <=> FADH2 + Crotonoyl-CoA (R01175, EC 1.3.99.-). Catalysed by acyl-CoA dehydrogenase: fadE.
Step 26: Crotonoyl-CoA <=> (S)-3-Hydroxybutanoyl-CoA. (S)-3-Hydroxybutanoyl-CoA <=> Crotonoyl-CoA + H2O (R03026, EC 4.2.1.17). Catalysed by 3-hydroxyacyl-CoA dehydrogenase / enoyl-CoA hydratase / 3-hydroxybutyryl-CoA epimerase: fadJ; 3-hydroxyacyl-CoA dehydrogenase / enoyl-CoA hydratase / 3-hydroxybutyryl-CoA epimerase / enoyl-CoA isomerase: fadB.
Step 27: (S)-3-Hydroxybutanoyl-CoA <=> Acetoacetyl-CoA. (S)-3-Hydroxybutanoyl-CoA + NAD+ <=> Acetoacetyl-CoA + NADH + H+ (R01975, EC 1.1.1.35). Catalysed by 3-hydroxyacyl-CoA dehydrogenase / enoyl-CoA hydratase / 3-hydroxybutyryl-CoA epimerase: fadJ; 3-hydroxyacyl-CoA dehydrogenase / enoyl-CoA hydratase / 3-hydroxybutyryl-CoA epimerase / enoyl-CoA isomerase: fadB.
Step 28: Acetoacetyl-CoA <=> Acetyl-CoA. 2 Acetyl-CoA <=> CoA + Acetoacetyl-CoA (R00238, EC 2.3.1.16). Catalysed by acetyl-CoA acyltransferase: fadI, fadA.

## Citrate cycle (TCA cycle, Krebs cycle) (module M00009, complete in this genome)
Step 1: Acetyl-CoA + Oxaloacetate <=> Citrate. Citrate + CoA <=> Acetyl-CoA + H2O + Oxaloacetate (R00351, EC 2.3.3.1). Catalysed by citrate synthase: KFZ77_05675.
Step 2: Citrate <=> Isocitrate. Citrate <=> cis-Aconitate + H2O (R01325, EC 4.2.1.3). Catalysed by aconitate hydratase 2 / 2-methylisocitrate dehydratase: acnB (KFZ77_03645); aconitate hydratase A / 2-methylisocitrate dehydratase: acnA (KFZ77_10645). Then: Isocitrate <=> cis-Aconitate + H2O (R01900, EC 4.2.1.3). Catalysed by aconitate hydratase 2 / 2-methylisocitrate dehydratase: acnB; aconitate hydratase A / 2-methylisocitrate dehydratase: acnA. Alternatively: Citrate <=> Isocitrate (R01324, EC 4.2.1.3). Catalysed by aconitate hydratase 2 / 2-methylisocitrate dehydratase: acnB; aconitate hydratase A / 2-methylisocitrate dehydratase: acnA.
Step 3: Isocitrate <=> 2-Oxoglutarate. Isocitrate + NADP+ <=> Oxalosuccinate + NADPH + H+ (R01899, EC 1.1.1.42). Catalysed by isocitrate dehydrogenase: icd (KFZ77_07585). Then: Oxalosuccinate <=> 2-Oxoglutarate + CO2 (R00268, EC 1.1.1.42). Catalysed by isocitrate dehydrogenase: icd. Alternatively: Isocitrate + NADP+ <=> 2-Oxoglutarate + CO2 + NADPH + H+ (R00267, EC 1.1.1.42). Catalysed by isocitrate dehydrogenase: icd.
Step 4: 2-Oxoglutarate + Enzyme N6-(lipoyl)lysine => [Dihydrolipoyllysine-residue succinyltransferase] S-succinyldihydrolipoyllysine. 2-Oxoglutarate + Thiamin diphosphate <=> 3-Carboxy-1-hydroxypropyl-ThPP + CO2 (R00621, EC 1.2.4.2). Catalysed by 2-oxoglutarate dehydrogenase E1 component: sucA (KFZ77_05700). Then: 3-Carboxy-1-hydroxypropyl-ThPP + Enzyme N6-(lipoyl)lysine <=> [Dihydrolipoyllysine-residue succinyltransferase] S-succinyldihydrolipoyllysine + Thiamin diphosphate (R03316, EC 1.2.4.2). Catalysed by 2-oxoglutarate dehydrogenase E1 component: sucA. Alternatively: 2-Oxoglutarate + Enzyme N6-(lipoyl)lysine <=> [Dihydrolipoyllysine-residue succinyltransferase] S-succinyldihydrolipoyllysine + CO2 (R01700, EC 1.2.4.2). Catalysed by 2-oxoglutarate dehydrogenase E1 component: sucA.
Step 5: [Dihydrolipoyllysine-residue succinyltransferase] S-succinyldihydrolipoyllysine => Succinyl-CoA + Enzyme N6-(dihydrolipoyl)lysine. Succinyl-CoA + Enzyme N6-(dihydrolipoyl)lysine <=> CoA + [Dihydrolipoyllysine-residue succinyltransferase] S-succinyldihydrolipoyllysine (R02570, EC 2.3.1.61). Catalysed by 2-oxoglutarate dehydrogenase E2 component (dihydrolipoamide succinyltransferase): odhB (KFZ77_05705).
Step 6: Enzyme N6-(dihydrolipoyl)lysine <=> Enzyme N6-(lipoyl)lysine. Enzyme N6-(dihydrolipoyl)lysine + NAD+ <=> Enzyme N6-(lipoyl)lysine + NADH + H+ (R07618, EC 1.8.1.4). Catalysed by dihydrolipoyl dehydrogenase: lpdA (KFZ77_03635).
Step 7: Succinyl-CoA <=> Succinate. ATP + Succinate + CoA <=> ADP + Orthophosphate + Succinyl-CoA (R00405, EC 6.2.1.5). Catalysed by succinyl-CoA synthetase alpha subunit: sucD (KFZ77_05715); succinyl-CoA synthetase beta subunit: sucC (KFZ77_05710).
Step 8: Succinate <=> Fumarate. Quinone + Succinate <=> Hydroquinone + Fumarate (R02164, EC 1.3.5.1). Catalysed by succinate dehydrogenase flavoprotein subunit: sdhA (KFZ77_05690); succinate dehydrogenase iron-sulfur subunit: KFZ77_05695; succinate dehydrogenase cytochrome b subunit: sdhC (KFZ77_05680); succinate dehydrogenase membrane anchor subunit: sdhD (KFZ77_05685); succinate dehydrogenase flavoprotein subunit: frdA (KFZ77_17380); succinate dehydrogenase iron-sulfur subunit: KFZ77_17385; succinate dehydrogenase subunit C: frdC (KFZ77_17390); succinate dehydrogenase subunit D: frdD (KFZ77_17395).
Step 9: Fumarate <=> (S)-Malate. (S)-Malate <=> Fumarate + H2O (R01082, EC 4.2.1.2). Catalysed by fumarate hydratase, class I: KFZ77_08545; fumarate hydratase, class II: fumC (KFZ77_08550).
Step 10: (S)-Malate <=> Oxaloacetate. (S)-Malate + NAD+ <=> Oxaloacetate + NADH + H+ (R00342, EC 1.1.1.37). Catalysed by malate dehydrogenase: mdh (KFZ77_02100). Alternatively: (S)-Malate + Quinone <=> Oxaloacetate + Hydroquinone (R00361, EC 1.1.5.4). Catalysed by malate dehydrogenase (quinone): mqo (KFZ77_13350).

## Tetrahydrofolate biosynthesis, GTP => THF (module M00126, complete in this genome)
Step 1: GTP <=> Formamidopyrimidine nucleoside triphosphate. GTP + H2O <=> Formamidopyrimidine nucleoside triphosphate (R00428, EC 3.5.4.16). Catalysed by GTP cyclohydrolase IA: folE (KFZ77_13165).
Step 2: Formamidopyrimidine nucleoside triphosphate <=> 2,5-Diaminopyrimidine nucleoside triphosphate. Formamidopyrimidine nucleoside triphosphate + H2O <=> 2,5-Diaminopyrimidine nucleoside triphosphate + Formate (R05046, EC 3.5.4.16). Catalysed by GTP cyclohydrolase IA: folE.
Step 3: 2,5-Diaminopyrimidine nucleoside triphosphate <=> 2,5-Diamino-6-(5'-triphosphoryl-3',4'-trihydroxy-2'-oxopentyl)-amino-4-oxopyrimidine (R05048, EC 3.5.4.16). Catalysed by GTP cyclohydrolase IA: folE.
Step 4: 2,5-Diamino-6-(5'-triphosphoryl-3',4'-trihydroxy-2'-oxopentyl)-amino-4-oxopyrimidine <=> 7,8-Dihydroneopterin 3'-triphosphate. 7,8-Dihydroneopterin 3'-triphosphate + H2O <=> 2,5-Diamino-6-(5'-triphosphoryl-3',4'-trihydroxy-2'-oxopentyl)-amino-4-oxopyrimidine (R04639, EC 3.5.4.16). Catalysed by GTP cyclohydrolase IA: folE.
Step 5: 7,8-Dihydroneopterin 3'-triphosphate <=> Dihydroneopterin phosphate. 7,8-Dihydroneopterin 3'-triphosphate + H2O <=> Dihydroneopterin phosphate + Diphosphate (R04638, EC 3.6.1.67). Catalysed by dihydroneopterin triphosphate diphosphatase: nudB (KFZ77_11720).
Step 6: Dihydroneopterin phosphate <=> 7,8-Dihydroneopterin. Reaction R04621. No gene is listed for this step.
Step 7: 7,8-Dihydroneopterin <=> 6-(Hydroxymethyl)-7,8-dihydropterin. 7,8-Dihydroneopterin <=> Glycolaldehyde + 6-(Hydroxymethyl)-7,8-dihydropterin (R03504, EC 4.1.2.25). Catalysed by 7,8-dihydroneopterin aldolase/epimerase/oxygenase: folB (KFZ77_02900).
Step 8: 6-(Hydroxymethyl)-7,8-dihydropterin <=> 6-Hydroxymethyl-7,8-dihydropterin diphosphate. ATP + 6-(Hydroxymethyl)-7,8-dihydropterin <=> AMP + 6-Hydroxymethyl-7,8-dihydropterin diphosphate (R03503, EC 2.7.6.3). Catalysed by 2-amino-4-hydroxy-6-hydroxymethyldihydropteridine diphosphokinase: folK (KFZ77_03725).
Step 9: From the product of step 7: 6-(Hydroxymethyl)-7,8-dihydropterin <=> Dihydropteroate. 6-(Hydroxymethyl)-7,8-dihydropterin + 4-Aminobenzoate <=> Dihydropteroate + H2O (R03066, EC 2.5.1.15). Catalysed by dihydropteroate synthase: folP (KFZ77_02330).
Step 10: From the product of step 8: 6-Hydroxymethyl-7,8-dihydropterin diphosphate <=> Dihydropteroate. 6-Hydroxymethyl-7,8-dihydropterin diphosphate + 4-Aminobenzoate <=> Diphosphate + Dihydropteroate (R03067, EC 2.5.1.15). Catalysed by dihydropteroate synthase: folP.
Step 11: Dihydropteroate <=> Dihydrofolate. ATP + Dihydropteroate + L-Glutamate <=> ADP + Orthophosphate + Dihydrofolate (R02237, EC 6.3.2.12, 6.3.2.17). Catalysed by dihydrofolate synthase / folylpolyglutamate synthase: folC (KFZ77_13705).
Step 12: Dihydrofolate <=> Tetrahydrofolate. Tetrahydrofolate + NAD+ <=> Dihydrofolate + NADH + H+ (R00936, EC 1.5.1.3). Catalysed by dihydrofolate reductase: folA (KFZ77_03295); dihydromonapterin reductase / dihydrofolate reductase: folM (KFZ77_08570). Alternatively: Tetrahydrofolate + NADP+ <=> Dihydrofolate + NADPH + H+ (R00939, EC 1.5.1.3). Catalysed by dihydrofolate reductase: folA; dihydromonapterin reductase / dihydrofolate reductase: folM.

## De novo purine biosynthesis, PRPP + glutamine => IMP (module M00048, complete in this genome)
Step 1: 5-Phospho-alpha-D-ribose 1-diphosphate + L-Glutamine <=> 5-Phosphoribosylamine. 5-Phosphoribosylamine + Diphosphate + L-Glutamate <=> L-Glutamine + 5-Phospho-alpha-D-ribose 1-diphosphate + H2O (R01072, EC 2.4.2.14). Catalysed by amidophosphoribosyltransferase: purF (KFZ77_13690).
Step 2: 5-Phosphoribosylamine <=> 5'-Phosphoribosylglycinamide. ATP + 5-Phosphoribosylamine + Glycine <=> ADP + Orthophosphate + 5'-Phosphoribosylglycinamide (R04144, EC 6.3.4.13). Catalysed by phosphoribosylamine---glycine ligase: purD (KFZ77_17930).
Step 3: 5'-Phosphoribosylglycinamide <=> 5'-Phosphoribosyl-N-formylglycinamide. 10-Formyltetrahydrofolate + 5'-Phosphoribosylglycinamide <=> Tetrahydrofolate + 5'-Phosphoribosyl-N-formylglycinamide (R04325, EC 2.1.2.2). Catalysed by phosphoribosylglycinamide formyltransferase 1: purN (KFZ77_14225). Alternatively: Formate + ATP + 5'-Phosphoribosylglycinamide <=> ADP + Orthophosphate + 5'-Phosphoribosyl-N-formylglycinamide (R06974, EC 6.3.1.21). Catalysed by phosphoribosylglycinamide formyltransferase 2: purT (KFZ77_11645).
Step 4: 5'-Phosphoribosyl-N-formylglycinamide <=> 2-(Formamido)-N1-(5'-phosphoribosyl)acetamidine. ATP + 5'-Phosphoribosyl-N-formylglycinamide + L-Glutamine + H2O <=> ADP + Orthophosphate + 2-(Formamido)-N1-(5'-phosphoribosyl)acetamidine + L-Glutamate (R04463, EC 6.3.5.3). Catalysed by phosphoribosylformylglycinamidine synthase: purL (KFZ77_14475).
Step 5: 2-(Formamido)-N1-(5'-phosphoribosyl)acetamidine <=> Aminoimidazole ribotide. ATP + 2-(Formamido)-N1-(5'-phosphoribosyl)acetamidine <=> ADP + Orthophosphate + Aminoimidazole ribotide (R04208, EC 6.3.3.1). Catalysed by phosphoribosylformylglycinamidine cyclo-ligase: purM (KFZ77_14220).
Step 6: Aminoimidazole ribotide <=> 5-Carboxyamino-1-(5-phospho-D-ribosyl)imidazole. ATP + Aminoimidazole ribotide + HCO3- <=> ADP + Orthophosphate + 5-Carboxyamino-1-(5-phospho-D-ribosyl)imidazole (R07404, EC 6.3.4.18). Catalysed by 5-(carboxyamino)imidazole ribonucleotide synthase: purK (KFZ77_04965).
Step 7: 5-Carboxyamino-1-(5-phospho-D-ribosyl)imidazole <=> 1-(5-Phospho-D-ribosyl)-5-amino-4-imidazolecarboxylate (R07405, EC 5.4.99.18). Catalysed by 5-(carboxyamino)imidazole ribonucleotide mutase: purE (KFZ77_04970).
Step 8: 1-(5-Phospho-D-ribosyl)-5-amino-4-imidazolecarboxylate <=> 1-(5'-Phosphoribosyl)-5-amino-4-(N-succinocarboxamide)-imidazole. ATP + 1-(5-Phospho-D-ribosyl)-5-amino-4-imidazolecarboxylate + L-Aspartate <=> ADP + Orthophosphate + 1-(5'-Phosphoribosyl)-5-amino-4-(N-succinocarboxamide)-imidazole (R04591, EC 6.3.2.6). Catalysed by phosphoribosylaminoimidazole-succinocarboxamide synthase: purC (KFZ77_14155).
Step 9: 1-(5'-Phosphoribosyl)-5-amino-4-(N-succinocarboxamide)-imidazole <=> 1-(5'-Phosphoribosyl)-5-amino-4-imidazolecarboxamide. 1-(5'-Phosphoribosyl)-5-amino-4-(N-succinocarboxamide)-imidazole <=> Fumarate + 1-(5'-Phosphoribosyl)-5-amino-4-imidazolecarboxamide (R04559, EC 4.3.2.2). Catalysed by adenylosuccinate lyase: purB (KFZ77_07555).
Step 10: 1-(5'-Phosphoribosyl)-5-amino-4-imidazolecarboxamide <=> 1-(5'-Phosphoribosyl)-5-formamido-4-imidazolecarboxamide. 10-Formyltetrahydrofolate + 1-(5'-Phosphoribosyl)-5-amino-4-imidazolecarboxamide <=> Tetrahydrofolate + 1-(5'-Phosphoribosyl)-5-formamido-4-imidazolecarboxamide (R04560, EC 2.1.2.3). Catalysed by phosphoribosylaminoimidazolecarboxamide formyltransferase / IMP cyclohydrolase: purH (KFZ77_17925).
Step 11: 1-(5'-Phosphoribosyl)-5-formamido-4-imidazolecarboxamide <=> IMP. IMP + H2O <=> 1-(5'-Phosphoribosyl)-5-formamido-4-imidazolecarboxamide (R01127, EC 3.5.4.10). Catalysed by phosphoribosylaminoimidazolecarboxamide formyltransferase / IMP cyclohydrolase: purH.
